BiGGr 562_46747: Metabolite Repair
Organism: Escherichia coli (genome 562.46747)
8 reactions and 2 genes.
The model file names no subsystems; reactions are grouped by the subsystem or pathway that their identifiers have in BiGG, VMH, KEGG or MetaCyc, so a group may be only a fragment of its pathway.

- ADP(3-) + (S)-NADPHX(4-) -> adenosine 5'-monophosphate(2-) + hydron + NADPH(4-) + phosphate in the cytosol. NADPHX dehydratase, encoded by ELIBEJHI_04974.
- H2O + NADPH(4-) -> (R)-NADPHX(4-) in the cytosol. NADPH hydratase, encoded by ELIBEJHI_02216.
- (R)-NADPHX(4-) <-> (S)-NADPHX(4-) in the cytosol. NADPHX epimerase, encoded by ELIBEJHI_04974.
- H2O + NADPH(4-) -> (S)-NADPHX(4-) in the cytosol. NADPH hydratase, encoded by ELIBEJHI_02216.
- H2O + NADH(2-) -> (R)-NADHX(2-) in the cytosol. NADH hydratase, encoded by ELIBEJHI_02216.
- (S)-NADHX(2-) <-> (R)-NADHX(2-) in the cytosol. NADHX epimerase, encoded by ELIBEJHI_04974.
- ADP(3-) + (S)-NADHX(2-) -> adenosine 5'-monophosphate(2-) + hydron + NADH(2-) + phosphate in the cytosol. NADHX dehydratase, encoded by ELIBEJHI_04974.
- H2O + NADH(2-) -> (S)-NADHX(2-) in the cytosol. NADH hydratase, encoded by ELIBEJHI_02216.

Genes: ELIBEJHI_04974, ELIBEJHI_02216